AGORA2 Salmonella enterica subsp enterica serovar Agona str 13 E 05: Heme synthesis
Organism: Salmonella enterica subsp enterica serovar Agona str 13 E 05
9 reactions and 11 genes.

- Fe2+ + Protoporphyrin → 2 proton + Protoheme in the cytosol. Ferrochelatase, Cytosol, encoded by SA13_RS09435.
- Farnesyl diphosphate + Water + Protoheme → Heme O + Diphosphate in the cytosol. Heme O synthase (EC 2.5.1.-), encoded by SA13_RS09195.
- L-Glutamate 1-semialdehyde ⇌ 5-Amino-4-oxopentanoate in the cytosol. glutamate-1-semialdehyde aminotransferase (EC 5.4.3.8), encoded by SA13_RS26975.
- 2 5-Amino-4-oxopentanoate → 2 Water + proton + Porphobilinogen in the cytosol. Porphobilinogen Synthase (EC 4.2.1.24), encoded by SA13_RS08875.
- Water + 4 Porphobilinogen → Hydroxymethylbilane + 4 Ammonium in the cytosol. Hydroxymethylbilane Synthase (EC 2.5.1.61, 4.3.1.8), encoded by SA13_RS26250.
- Hydroxymethylbilane → Water + Uroporphyrinogen III in the cytosol. Uroporphyrinogen-Iii Synthase (EC 4.2.1.75), encoded by (WP_000025495.1 or SA13_RS26255) or (WP_000107078.1 or SA13_RS08865).
- 4 proton + Uroporphyrinogen III → 4 Carbon dioxide + Coproporphyrinogen III in the cytosol. Uroporphyrinogen Decarboxylase (Uroporphyrinogen Iii) (EC 4.1.1.37), encoded by SA13_RS28280.
- Coproporphyrinogen III + 2 proton + O2 → 2 Carbon dioxide + 2 Water + Protoporphyrinogen IX in the cytosol. Coproporphyrinogen Oxidase (O2 Required) (EC 1.3.3.3), encoded by SA13_RS15840.
- UroporphyrinogenI + 4 proton → 4 Carbon dioxide + Coproporphyrinogen I in the cytosol. uroporphyrinogen decarboxylase (uroporphyrinogen I) (EC 4.1.1.37), encoded by SA13_RS28280.

Genes: SA13_RS15840, SA13_RS09435, SA13_RS26975, SA13_RS09195, SA13_RS26250, SA13_RS08875, WP_000025495.1, SA13_RS26255, WP_000107078.1, SA13_RS08865, SA13_RS28280